# De Novo Triacylglycerol Biosynthesis TG(18:3(9Z,12Z,15Z)/20:4(8Z,11Z,14Z,17Z)/20:5(5Z,8Z,11Z,14Z,17Z)) (SMP0025747, PW026622)

Organism: Homo sapiens
Category: Metabolic

## Description
A triglyceride (TG, triacylglycerol, TAG, or triacylglyceride) is an ester derived from glycerol and three fatty acids. Triglycerides are the main constituents of body fat in humans and other animals, as well as vegetable fat. They are also present in the blood to enable the bidirectional transference of adipose fat and blood glucose from the liver, and are a major component of human skin oils. (Wikipedia) De novo biosynthesis of triglycerides is also known as the phosphatidic acid pathway, and it is mainly associated with the liver and adipose tissue. All membrane-localized enzymes are coloured dark green in the image. First, dihydroxyacetone phosphate (or glycerone phosphate) from glycolysis is used by the cytosolic enzyme glycerol-3-phosphate dehydrogenase [NAD(+)] to synthesize sn-glycerol 3-phosphate. Second, the mitochondrial outer membrane enzyme glycerol-3-phosphate acyltransferase esterifies an acyl-group to the sn-1 position of sn-glycerol 3-phosphate to form 1-acyl-sn-glycerol 3-phosphate (lysophosphatidic acid or LPA). The next three steps are localized to the endoplasmic reticulum membrane. The enzyme 1-acyl-sn-glycerol-3-phosphate acyltransferase converts LPA into phosphatidic acid (1,2-diacyl-sn-glycerol 3-phosphate) by esterifying an acyl-group to the sn-2 position of the glycerol backbone. Next, magnesium-dependent phosphatidate phosphatase catalyzes the conversion of phosphatidic acid into diacylglycerol. Last, the enzyme diacylglycerol O-acyltransferase synthesizes triacylglycerol from diacylglycerol and a fatty acyl-CoA.

## Proteins
Glycerol-3-phosphate acyltransferase 1, mitochondrial (GPAM, Q9HCL2); Glycerol-3-phosphate dehydrogenase [NAD(+)], cytoplasmic (GPD1, P21695); 1-acyl-sn-glycerol-3-phosphate acyltransferase alpha (AGPAT1, Q99943); Diacylglycerol O-acyltransferase 1 (DGAT1, O75907); Phosphatidate phosphatase LPIN1 (LPIN1, Q14693)

## Metabolites
Coenzyme A; DG(18:3(9Z,12Z,15Z)/20:4(8Z,11Z,14Z,17Z)/0:0); Dihydroxyacetone phosphate; Eicosapentaenoyl-CoA; Eicosatetraenoyl-CoA; Glycerol 3-phosphate; Hydrogen Ion; LPA(18:3(9Z,12Z,15Z)/0:0); NAD; NADH; PA(18:3(9Z,12Z,15Z)/20:4(8Z,11Z,14Z,17Z)); Phosphate; TG(18:3(9Z,12Z,15Z)/20:4(8Z,11Z,14Z,17Z)/20:5(5Z,8Z,11Z,14Z,17Z)); Water; alpha-Linolenoyl-CoA

## Reactions and transport
1. NADH + Dihydroxyacetone phosphate + Hydrogen Ion => NAD + Glycerol 3-phosphate; catalysed by Glycerol-3-phosphate dehydrogenase [NAD(+)], cytoplasmic (GPD1)
2. alpha-Linolenoyl-CoA + Glycerol 3-phosphate => Coenzyme A + LPA(18:3(9Z,12Z,15Z)/0:0); catalysed by Glycerol-3-phosphate acyltransferase 1, mitochondrial (GPAM)
3. LPA(18:3(9Z,12Z,15Z)/0:0) + Eicosatetraenoyl-CoA => Coenzyme A + PA(18:3(9Z,12Z,15Z)/20:4(8Z,11Z,14Z,17Z)); catalysed by 1-acyl-sn-glycerol-3-phosphate acyltransferase alpha (AGPAT1)
4. Water + PA(18:3(9Z,12Z,15Z)/20:4(8Z,11Z,14Z,17Z)) => DG(18:3(9Z,12Z,15Z)/20:4(8Z,11Z,14Z,17Z)/0:0) + Phosphate; catalysed by Phosphatidate phosphatase LPIN1 (LPIN1)
5. DG(18:3(9Z,12Z,15Z)/20:4(8Z,11Z,14Z,17Z)/0:0) + Eicosapentaenoyl-CoA => Coenzyme A + TG(18:3(9Z,12Z,15Z)/20:4(8Z,11Z,14Z,17Z)/20:5(5Z,8Z,11Z,14Z,17Z)); catalysed by Diacylglycerol O-acyltransferase 1 (DGAT1)

## Linked pathways
Glycolysis via Dihydroxyacetone phosphate

## References
PMID 18238778, PMID 21873652, PMID 16214399, PMID 8944226, PMID 24549054, PMID 7772607, PMID 14702039, PMID 17974005